Cardiolipin Biosynthesis CL(a-13:0/i-17:0/i-16:0/a-21:0)[rac] (PW548032)

Organism: Mus musculus
Category: Metabolic
Propagated by homology from PW470767

Summary:
Cardiolipin (CL) is an important component of the inner mitochondrial membrane where it constitutes about 20% of the total lipid composition. It is essential for the optimal function of numerous enzymes that are involved in mitochondrial energy metabolism (Wikipedia). Cardiolipin biosynthesis occurs mainly in the mitochondria, but there also exists an alternative synthesis route for CDP-diacylglycerol that takes place in the endoplasmic reticulum. This second route may supplement this pathway. All membrane-localized enzymes are coloured dark green in the image. First, dihydroxyacetone phosphate (or glycerone phosphate) from glycolysis is used by the cytosolic enzyme glycerol-3-phosphate dehydrogenase [NAD(+)] to synthesize sn-glycerol 3-phosphate. Second, the mitochondrial outer membrane enzyme glycerol-3-phosphate acyltransferase esterifies an acyl-group to the sn-1 position of sn-glycerol 3-phosphate to form 1-acyl-sn-glycerol 3-phosphate (lysophosphatidic acid or LPA). Third, the enzyme 1-acyl-sn-glycerol-3-phosphate acyltransferase converts LPA into phosphatidic acid (PA or 1,2-diacyl-sn-glycerol 3-phosphate) by esterifying an acyl-group to the sn-2 position of the glycerol backbone. PA is then transferred to the inner mitochondrial membrane to continue cardiolipin synthesis. Fourth, magnesium-dependent phosphatidate cytidylyltransferase catalyzes the conversion of PA into CDP-diacylglycerol. Fifth, CDP-diacylglycerol--glycerol-3-phosphate 3-phosphatidyltransferase synthesizes phosphatidylglycerophosphate (PGP). Sixth, phosphatidylglycerophosphatase and protein-tyrosine phosphatase dephosphorylates PGP to form phosphatidylglycerol (PG). Last, cardiolipin synthase catalyzes the synthesis of cardiolipin by transferring a phosphatidyl group from a second CDP-diacylglycerol to PG. It requires a divalent metal cation cofactor.

Reactions among these elements:
1. Dihydroxyacetone phosphate + NADH => Glycerol 3-phosphate + NAD; enzyme: Glycerol-3-phosphate dehydrogenase [NAD(+)], cytoplasmic (Gpd1)
2. Anteisotridecanoyl-CoA + Glycerol 3-phosphate => Coenzyme A + LysoPA(a-13:0/0:0); enzyme: Glycerol-3-phosphate acyltransferase
3. LysoPA(a-13:0/0:0) + Isoheptadecanoyl-CoA => PA(a-13:0/i-17:0) + Coenzyme A; enzyme: 1-Acyl-sn-glycerol-3-phosphate acyltransferase epsilon
4. Cytidine triphosphate + PA(a-13:0/i-17:0) => Pyrophosphate + CDP-DG(a-13:0/i-17:0); enzyme: Phosphatidate cytidylyltransferase 2
5. CDP-DG(a-13:0/i-17:0) + Glycerol 3-phosphate => PGP(a-13:0/i-17:0) + Cytidine monophosphate; enzyme: CDP-diacylglycerol--glycerol-3-phosphate 3-phosphatidyltransferase, mitochondrial

Proteins:
Glycerol-3-phosphate dehydrogenase [NAD(+)], cytoplasmic (Gpd1, P13707); Glycerol-3-phosphate dehydrogenase [NAD(+)], cytoplasmic (Gpd1, Q5DTS5); 1-Acyl-sn-glycerol-3-phosphate acyltransferase epsilon (Agpat5, Q9D1E8); 1-acyl-sn-glycerol-3-phosphate acyltransferase epsilon (Agpat5, Q8CGN6); Phosphatidate cytidylyltransferase 2 (Cds2, Q99L43); Phosphatidate cytidylyltransferase 2 (Cds2, Q6NSU1); CDP-diacylglycerol--glycerol-3-phosphate 3-phosphatidyltransferase, mitochondrial (Pgs1, Q8BHF7); CDP-diacylglycerol--glycerol-3-phosphate 3-phosphatidyltransferase, mitochondrial (Pgs1, Q8R4R7); Phosphatidylglycerophosphatase and protein-tyrosine phosphatase 1 (Ptpmt1, Q66GT5); Phosphatidylglycerophosphatase and protein-tyrosine phosphatase 1 (Ptpmt1, Q9D622); Glycerol-3-phosphate acyltransferase; Cardiolipin synthase

Genes in the diagram:
Gpam, Crls1

Metabolites:
Anteisotridecanoyl-CoA; CDP-DG(a-13:0/i-17:0); CDP-DG(i-16:0/a-21:0); Coenzyme A; Cytidine monophosphate; Cytidine triphosphate; Dihydroxyacetone phosphate; Glycerol 3-phosphate; Hydrogen Ion; Isoheptadecanoyl-CoA; LysoPA(a-13:0/0:0); NAD; NADH; PA(a-13:0/i-17:0); PG(16:0/16:0); PGP(a-13:0/i-17:0); Phosphate; Pyrophosphate; Water